One subsystem of Skeletal Muscle ['T3(81374)'] (ACabbia/tissueModels-distance), a genome-scale metabolic model of an organism or community that the file does not name: 7 reactions and 20 genes.
The model file names no subsystems; reactions are grouped by the subsystem or pathway that their identifiers have in BiGG, VMH, KEGG or MetaCyc, so a group may be only a fragment of its pathway.

1. GalNAc transferase, Golgi apparatus
   protein-linked serine or threonine residue (O-glycosylation site) + UDP-N-acetyl-D-galactosamine(2-) -> 0.2 Tn antigen + H+ + UDP(3-)  (Golgi apparatus)
   Genes: HGNC:19873 or HGNC:19875 or HGNC:19877 or HGNC:21531 or HGNC:22946 or HGNC:23242 or HGNC:4123 or HGNC:4124 or HGNC:4125 or HGNC:4126 or HGNC:4127 or HGNC:4128 or HGNC:4129 or HGNC:4130 or HGNC:4131

2. Core 3 beta-GlcNAc-transferase, Golgi apparatus, EC 2.4.1.147
   Tn antigen + UDP-N-acetyl-alpha-D-glucosamine(2-) -> Core 3 + H+ + UDP(3-)  (Golgi apparatus)
   Genes: HGNC:24141

3. Core 4 beta6-GalNAc-transferase, Golgi apparatus, EC 2.4.1.148
   Core 3 + UDP-N-acetyl-alpha-D-glucosamine(2-) -> Core 4 + H+ + UDP(3-)  (Golgi apparatus)
   Genes: HGNC:4205

4. Core 6 beta-GlcNAc-transferase A, Golgi apparatus
   Tn antigen + UDP-N-acetyl-alpha-D-glucosamine(2-) -> Core 6 + H+ + UDP(3-)  (Golgi apparatus)
   Genes: HGNC:4203

5. N-acetylgalactosamine 4-beta-galactosyltransferase, Golgi apparatus
   Core 6 + UDP-D-galactose(2-) -> F1alpha + H+ + UDP(3-)  (Golgi apparatus)

6. N-acetylgalactosamine 3-beta-galactosyltransferase, Golgi apparatus, EC 2.4.1.122
   Tn antigen + UDP-D-galactose(2-) -> T antigen (core 1) + H+ + UDP(3-)  (Golgi apparatus)
   Genes: HGNC:24337

7. Core 2 acetylglucosaminyltransferase, Golgi apparatus, EC 2.4.1.102
   T antigen (core 1) + UDP-N-acetyl-alpha-D-glucosamine(2-) -> Core 2 + H+ + UDP(3-)  (Golgi apparatus)
   Genes: HGNC:17973 or HGNC:4203 or HGNC:4205

Genes: HGNC:17973, HGNC:4203, HGNC:4205, HGNC:24141, HGNC:19873, HGNC:19875, HGNC:19877, HGNC:21531, HGNC:22946, HGNC:23242, HGNC:4123, HGNC:4124, HGNC:4125, HGNC:4126, HGNC:4127, HGNC:4128, HGNC:4129, HGNC:4130, HGNC:4131, HGNC:24337

Subsystem: O-Glycan biosynthesis